KBase model GCF_000026125.1: Methane metabolism
Organism: Herminiimonas arsenicoxydans
3 reactions and 2 genes.
The model file names no subsystems; reactions are grouped by the subsystem or pathway that their identifiers have in BiGG, VMH, KEGG or MetaCyc, so a group may be only a fragment of its pathway.

1. D-Fructose-1,6-bisphosphate 1-phosphohydrolase, EC 3.1.3.11
   H2O + D-fructose-1,6-bisphosphate -> Phosphate + D-fructose-6-phosphate  (cytosol)
   Genes: HEAR_RS02605

2. ATP:D-fructose-6-phosphate 1-phosphotransferase, EC 2.7.1.11
   ATP + D-fructose-6-phosphate -> ADP + H+ + D-fructose-1,6-bisphosphate  (cytosol)

3. D-fructose-1,6-bisphosphate D-glyceraldehyde-3-phosphate-lyase (glycerone-phosphate-forming), EC 4.1.2.13
   D-fructose-1,6-bisphosphate <-> Glycerone-phosphate + Glyceraldehyde3-phosphate  (cytosol)
   Genes: HEAR_RS12135